One subsystem of Path2Models BMID000000142751, a genome-scale metabolic model of Bacillus subtilis subsp. subtilis str. BSP1: 63 reactions and 48 genes.
The model assigns no subsystems; reactions are grouped by the KEGG pathway of their KEGG reaction, so a group may be only a fragment of its pathway. Arrows are two-way because the pipeline did not curate directions.

1. ATP:UMP phosphotransferase, EC 2.7.4.14, 2.7.4.22, 2.7.4.25, 2.7.4.4
   UDP + ADP ⇌ ATP + UMP(2-)  (intracellular)
   Genes: A7A1_3433 or A7A1_2978

2. UMP:diphosphate phospho-alpha-D-ribosyltransferase, EC 2.4.2.9
   uracil + 5-phosphoribosyl diphosphate ⇌ diphosphate(3-) + UMP(2-)  (intracellular)
   Genes: A7A1_0478 or A7A1_1022

3. Orotidine-5'-phosphate:diphosphate phospho-alpha-D-ribosyl-transferase, EC 2.4.2.10
   orotate + 5-phosphoribosyl diphosphate ⇌ diphosphate(3-) + orotidine 5'-phosphate(3-)  (intracellular)
   Genes: A7A1_0469

4. orotidine-5'-phosphate carboxy-lyase (UMP-forming), EC 4.1.1.23
   H(+) + orotidine 5'-phosphate(3-) ⇌ CO(2) + UMP(2-)  (intracellular)
   Genes: A7A1_0470

5. ATP:uridine 5'-phosphotransferase, EC 2.7.1.48
   H(+) + ADP + UMP(2-) ⇌ uridine + ATP  (intracellular)
   Genes: A7A1_0375

6. UTP:uridine 5'-phosphotransferase, EC 2.7.1.48
   2 H(+) + UDP + UMP(2-) ⇌ UTP (3-) + uridine  (intracellular)
   Genes: A7A1_0375

7. GTP:uridine 5'-phosphotransferase, EC 2.7.1.48
   H(+) + uridine + GTP ⇌ H(+) + GDP(2-) + UMP(2-)  (intracellular)
   Genes: A7A1_0375

8. GTP:cytidine 5'-phosphotransferase, EC 2.7.1.-, 2.7.1.48
   H(+) + cytidine + GTP ⇌ H(+) + GDP(2-) + CMP  (intracellular)
   Genes: A7A1_0375

9. ITP:uridine 5'-phosphotransferase, EC 2.7.1.48
   2 H(+) + UMP(2-) + IDP ⇌ uridine + ITP(3-)  (intracellular)
   Genes: A7A1_0375

10. ITP:cytidine 5'-phosphotransferase, EC 2.7.1.48
   2 H(+) + CMP + IDP ⇌ cytidine + ITP(3-)  (intracellular)
   Genes: A7A1_0375

11. ATP:cytidine 5'-phosphotransferase, EC 2.7.1.-, 2.7.1.48, 2.7.1.76
   H(+) + CMP + ADP ⇌ ATP + cytidine  (intracellular)
   Genes: A7A1_0375

12. UTP:cytidine 5'-phosphotransferase, EC 2.7.1.48
   2 H(+) + UDP + CMP ⇌ UTP (3-) + cytidine  (intracellular)
   Genes: A7A1_0375

13. dATP:cytidine 5'-phosphotransferase, EC 2.7.1.48
   H(+) + CMP + dADP ⇌ dATP + cytidine  (intracellular)
   Genes: A7A1_0375

14. dGTP:cytidine 5'-phosphotransferase, EC 2.7.1.48
   2 H(+) + CMP + dGDP ⇌ cytidine + dGTP(3-)  (intracellular)
   Genes: A7A1_0375

15. dTTP:cytidine 5'-phosphotransferase, EC 2.7.1.48
   2 H(+) + dTDP + CMP ⇌ cytidine + dTTP(3-)  (intracellular)
   Genes: A7A1_0375

16. dCTP:cytidine 5'-phosphotransferase, EC 2.7.1.48
   2 H(+) + CMP + dCDP ⇌ cytidine + dCTP(3-)  (intracellular)
   Genes: A7A1_0375

17. dUTP:cytidine 5'-phosphotransferase, EC 2.7.1.48
   2 H(+) + CMP + dUDP ⇌ cytidine + dUTP(3-)  (intracellular)
   Genes: A7A1_0375

18. Cytidine aminohydrolase, EC 3.5.4.5
   H(+) + H2O + cytidine ⇌ NH4(+) + uridine  (intracellular)
   Genes: A7A1_3220

19. UTP:ammonia ligase (ADP-forming), EC 6.3.4.2
   2 H(+) + CTP(3-) + ADP + phosphate ⇌ UTP (3-) + NH4(+) + ATP  (intracellular)
   Genes: A7A1_2727

20. dCMP aminohydrolase, EC 3.5.4.12, 3.5.4.14
   H(+) + H2O + dCMP(2-) ⇌ NH4(+) + dUMP  (intracellular)
   Genes: A7A1_0871

21. dUTP nucleotidohydrolase, EC 3.6.1.19, 3.6.1.23
   H2O + dUTP(3-) ⇌ H(+) + diphosphate(3-) + dUMP  (intracellular)
   Genes: A7A1_3314 or A7A1_1585

22. ATP:dUMP phosphotransferase, EC 2.7.4.14, 2.7.4.22, 2.7.4.25, 2.7.4.4, 2.7.4.9, 2.7.4.-
   dUDP + ADP ⇌ dUMP + ATP  (intracellular)
   Genes: A7A1_1803

23. ATP:deoxyuridine 5'-phosphotransferase, EC 2.7.1.21, 2.7.1.76
   H(+) + dUMP + ADP ⇌ ATP + 2'-deoxyuridine  (intracellular)
   Genes: A7A1_2736

24. Deoxycytidine aminohydrolase, EC 3.5.4.14, 3.5.4.5
   H(+) + H2O + 2'-deoxycytidine ⇌ NH4(+) + 2'-deoxyuridine  (intracellular)
   Genes: A7A1_3220

25. deoxyuridine:orthophosphate 2-deoxy-D-ribosyltransferase, EC 2.4.2.1, 2.4.2.2, 2.4.2.23, 2.4.2.4
   2'-deoxyuridine + phosphate ⇌ uracil + 2-deoxy-alpha-D-ribose 1-phosphate(2-)  (intracellular)
   Genes: A7A1_2834 or A7A1_3043

26. 5,10-Methylenetetrahydrofolate:dUMP C-methyltransferase, EC 2.1.1.45
   (6R)-5,10-methylenetetrahydrofolate + dUMP ⇌ dTMP + dihydrofolate(2-)  (intracellular)
   Genes: A7A1_2868 or A7A1_3312

27. ATP:dTMP phosphotransferase, EC 2.7.4.12, 2.7.4.9
   dTDP + ADP ⇌ dTMP + ATP  (intracellular)
   Genes: A7A1_1803

28. ATP:thymidine 5'-phosphotransferase, EC 2.7.1.21
   H(+) + dTMP + ADP ⇌ ATP + thymidine  (intracellular)
   Genes: A7A1_2736

29. UTP:RNA uridylyltransferase, EC 2.7.7.48, 2.7.7.52, 2.7.7.6
   diphosphate(3-) + A 3'-phosphopolynucleotide ⇌ UTP (3-) + A 3'-phosphopolynucleotide  (intracellular)
   Genes: A7A1_0063 or A7A1_0098 or A7A1_0099 or A7A1_2726 or A7A1_3516

30. polyribonucleotide:phosphate uridylyltransferase, EC 2.7.7.8
   UDP + A 3'-phosphopolynucleotide ⇌ A 3'-phosphopolynucleotide + phosphate  (intracellular)
   Genes: A7A1_3415

31. CTP:RNA cytidylyltransferase (DNA-directed), EC 2.7.7.48, 2.7.7.6
   A 3'-phosphopolynucleotide + CTP(3-) ⇌ diphosphate(3-) + A 3'-phosphopolynucleotide  (intracellular)
   Genes: A7A1_0063 or A7A1_0098 or A7A1_0099 or A7A1_2726 or A7A1_3516

32. polyribonucleotide:phosphate cytidylyltransferase, EC 2.7.7.8
   CDP + A 3'-phosphopolynucleotide ⇌ A 3'-phosphopolynucleotide + phosphate  (intracellular)
   Genes: A7A1_3415

33. Deoxycytidine triphosphate:DNA deoxynucleotidyltransferase (DNA-directed), EC 2.7.7.7
   diphosphate(3-) + DNA ⇌ dCTP(3-) + DNA  (intracellular)
   Genes: A7A1_0758 or A7A1_0772 or A7A1_0873 or A7A1_1234 or A7A1_1291 or A7A1_1806 or A7A1_3426

34. dCTP:uridine 5'-phosphotransferase, EC 2.7.1.48
   2 H(+) + dCDP + UMP(2-) ⇌ uridine + dCTP(3-)  (intracellular)
   Genes: A7A1_0375

35. ATP:dCDP phosphotransferase, EC 2.7.4.6
   H(+) + ATP + dCDP ⇌ dCTP(3-) + ADP  (intracellular)
   Genes: A7A1_2962

36. dATP:uridine 5'-phosphotransferase, EC 2.7.1.48
   H(+) + dADP + UMP(2-) ⇌ dATP + uridine  (intracellular)
   Genes: A7A1_0375

37. dGTP:uridine 5'-phosphotransferase, EC 2.7.1.48
   2 H(+) + dGDP + UMP(2-) ⇌ uridine + dGTP(3-)  (intracellular)
   Genes: A7A1_0375

38. dTTP:uridine 5'-phosphotransferase, EC 2.7.1.48
   2 H(+) + dTDP + UMP(2-) ⇌ uridine + dTTP(3-)  (intracellular)
   Genes: A7A1_0375

39. deoxythymidine triphosphate:DNA deoxynucleotidyltransferase (DNA-directed), EC 2.7.7.7
   diphosphate(3-) + DNA ⇌ dTTP(3-) + DNA  (intracellular)
   Genes: A7A1_0758 or A7A1_0772 or A7A1_0873 or A7A1_1234 or A7A1_1291 or A7A1_1806 or A7A1_3426

40. ATP:dTDP phosphotransferase, EC 2.7.4.6
   H(+) + dTDP + ATP ⇌ dTTP(3-) + ADP  (intracellular)
   Genes: A7A1_2962

41. dUTP:uridine 5'-phosphotransferase, EC 2.7.1.48
   2 H(+) + dUDP + UMP(2-) ⇌ uridine + dUTP(3-)  (intracellular)
   Genes: A7A1_0375

42. ATP:dUDP phosphotransferase, EC 2.7.4.6
   H(+) + ATP + dUDP ⇌ dUTP(3-) + ADP  (intracellular)
   Genes: A7A1_2962

43. Uridine triphosphate pyrophosphohydrolase, EC 3.1.3.31, 3.1.4.1, 3.6.1.19, 3.6.1.23, 3.6.1.8, 3.6.1.9
   H(+) + diphosphate(3-) + UMP(2-) ⇌ UTP (3-) + H2O  (intracellular)
   Genes: A7A1_1585

44. ATP:UDP phosphotransferase, EC 2.7.4.6
   H(+) + UDP + ATP ⇌ UTP (3-) + ADP  (intracellular)
   Genes: A7A1_2962

45. UTP:L-glutamine amido-ligase (ADP-forming), EC 6.3.4.2
   2 H(+) + CTP(3-) + ADP + L-glutamate + phosphate ⇌ UTP (3-) + H2O + ATP + L-glutamine zwitterion  (intracellular)
   Genes: A7A1_2727

46. hydrogen-carbonate:L-glutamine amido-ligase (ADP-forming, carbamate-phosphorylating), EC 6.3.5.5
   H2O + 2 ATP + L-glutamine zwitterion + bicarbonate ⇌ 2 H(+) + carbamoyl phosphate(2-) + 2 ADP + L-glutamate + phosphate  (intracellular)
   Genes: A7A1_0473 or A7A1_0474 or A7A1_0940 or A7A1_0941

47. carbamoyl-phosphate:L-aspartate carbamoyltransferase, EC 2.1.3.2
   H(+) + N-carbamoyl-L-aspartate(2-) + phosphate ⇌ carbamoyl phosphate(2-) + L-aspartate(1-)  (intracellular)
   Genes: A7A1_0476

48. Cytidine:orthophosphate alpha-D-ribosyltransferase, EC 2.4.2.2
   cytidine + phosphate ⇌ alpha-D-ribose 1-phosphate(2-) + cytosine  (intracellular)
   Genes: A7A1_2001

49. Cytidine ribohydrolase, EC 3.2.2.1, 3.2.2.3, 3.2.2.8
   H2O + cytidine ⇌ beta-D-ribose + cytosine  (intracellular)
   Genes: A7A1_2001

50. (S)-dihydroorotate:fumarate oxidoreductase, EC 1.3.98.1
   orotate + succinate(2-) ⇌ (S)-dihydroorotate + fumarate(2-)  (intracellular)
   Genes: A7A1_0471

51. (S)-dihydroorotate amidohydrolase, EC 3.5.2.3
   H2O + (S)-dihydroorotate ⇌ H(+) + N-carbamoyl-L-aspartate(2-)  (intracellular)
   Genes: A7A1_0475

52. (S)-dihydroorotate:quinone oxidoreductase, EC 1.3.5.2
   orotate + a quinol ⇌ a quinone + (S)-dihydroorotate  (intracellular)
   Genes: A7A1_0471

53. (S)-dihydroorotate:NAD+ oxidoreductase, EC 1.3.1.14, 1.3.3.2, 1.3.99.11
   H(+) + NADH(2-) + orotate ⇌ (S)-dihydroorotate + NAD(+)  (intracellular)
   Genes: A7A1_0471

54. ATP:CDP phosphotransferase, EC 2.7.4.3, 2.7.4.6
   H(+) + CDP + ATP ⇌ CTP(3-) + ADP  (intracellular)
   Genes: A7A1_2962

55. ATP:CMP phosphotransferase, EC 2.7.4.14, 2.7.4.25, 2.7.4.3
   CDP + ADP ⇌ ATP + CMP  (intracellular)
   Genes: A7A1_2978

56. 2',3'-Cyclic UMP 3'-nucleotidohydrolase, EC 3.1.4.16
   H2O + 2',3'-cyclic UMP ⇌ H(+) + 3'-UMP  (intracellular)
   Genes: A7A1_0633

57. 2',3'-Cyclic CMP 3'-nucleotidohydrolase, EC 3.1.4.16
   H2O + 2',3'-cyclic CMP ⇌ H(+) + 3'-CMP  (intracellular)
   Genes: A7A1_0633

58. 2'-Deoxyuridine 5'-diphosphate:oxidized-thioredoxin 2'-oxidoreductase, EC 1.17.4.1
   thioredoxin + UDP ⇌ thioredoxin disulfide + H2O + dUDP  (intracellular)
   Genes: A7A1_1297 or A7A1_1298

59. NADPH:oxidized-thioredoxin oxidoreductase, EC 1.6.4.5, 1.8.1.9
   H(+) + thioredoxin disulfide + NADPH ⇌ thioredoxin + NADP(+)  (intracellular)
   Genes: A7A1_1871 or A7A1_2323 or A7A1_2699 or A7A1_2984

60. 2'-Deoxycytidine diphosphate:oxidized-thioredoxin 2'-oxidoreductase, EC 1.17.4.1
   thioredoxin + CDP ⇌ thioredoxin disulfide + H2O + dCDP  (intracellular)
   Genes: A7A1_1297 or A7A1_1298

61. ATP:dCMP phosphotransferase, EC 2.7.4.14, 2.7.4.25, 2.7.4.-
   dCDP + ADP ⇌ dCMP(2-) + ATP  (intracellular)
   Genes: A7A1_2978

62. ATP:deoxycitidine 5'-phosphotransferase, EC 2.7.1.145, 2.7.1.21, 2.7.1.74, 2.7.1.76
   H(+) + dCMP(2-) + ADP ⇌ ATP + 2'-deoxycytidine  (intracellular)
   Genes: A7A1_1229

63. dCDP nucleotidohydrolase, EC 3.6.1.12, 3.6.1.15, 3.6.1.19, 3.6.1.6, 3.6.1.9
   H2O + dCDP ⇌ H(+) + dCMP(2-) + phosphate  (intracellular)
   Genes: A7A1_2978

Genes: A7A1_1297, A7A1_1298, A7A1_3433, A7A1_2978, A7A1_0473, A7A1_0474, A7A1_0940, A7A1_0941, A7A1_0476, A7A1_0475, A7A1_0471, A7A1_0469, A7A1_3415, A7A1_0063, A7A1_0098, A7A1_0099, A7A1_2726, A7A1_3516, A7A1_2962, A7A1_2727, A7A1_0478, A7A1_1022, A7A1_0375, A7A1_3220, A7A1_2001, A7A1_1871, A7A1_2323, A7A1_2699, A7A1_2984, A7A1_0758, A7A1_0772, A7A1_0873, A7A1_1234, A7A1_1291, A7A1_1806, A7A1_3426, A7A1_1229, A7A1_0871, A7A1_3314, A7A1_1585, A7A1_1803, A7A1_2736, A7A1_2834, A7A1_3043, A7A1_2868, A7A1_3312, A7A1_0470, A7A1_0633

Subsystem: Pyrimidine metabolism